Purine metabolism in Escherichia coli (genome 562.22351)
Subsystem of BiGGr 562_22351, a genome-scale metabolic model of Escherichia coli (genome 562.22351). It holds 3 reactions and 2 genes.
The model file names no subsystems; reactions are grouped by the subsystem or pathway that their identifiers have in BiGG, VMH, KEGG or MetaCyc, so a group may be only a fragment of its pathway.

1. guanylate cyclase (GUAC), EC 4.6.1.1, 4.6.1.2
   GTP(4-) => 3',5'-cyclic GMP(1-) + diphosphate(3-)  (cytosol)
   Rhea 13665

2. guanosine-5'-triphosphate,3'-diphosphate diphosphatase (GDTP), EC 3.6.1.11, 3.6.1.40
   guanosine 3'-diphosphate 5'-triphosphate(7-) + H2O => hydron + phosphate + guanosine 3',5'-bis(diphosphate)(6-)  (cytosol)
   Genes: PMKJLEBF_04505
   Rhea 13073

3. guanine deaminase (GUAD_1), EC 3.5.4.3
   guanine + H2O + hydron => ammonium + 7H-xanthine  (cytosol)
   Genes: PMKJLEBF_00551

Genes: PMKJLEBF_00551, PMKJLEBF_04505